One subsystem of Path2Models BMID000000142004, a genome-scale metabolic model of Mycobacterium leprae (strain TN): 19 reactions and 22 genes.
The model assigns no subsystems; reactions are grouped by the KEGG pathway of their KEGG reaction, so a group may be only a fragment of its pathway. Arrows are two-way because the pipeline did not curate directions.

1. D-fructose-1,6-bisphosphate D-glyceraldehyde-3-phosphate-lyase (glycerone-phosphate-forming), EC 4.1.2.13
   D-fructofuranose 1,6-bisphosphate(4-) ⇌ D-glyceraldehyde 3-phosphate + glycerone phosphate  (intracellular)
   Genes: ML0286
   KEGG R01068, R01070

2. ATP:D-fructose-6-phosphate 1-phosphotransferase, EC 2.7.1.11
   H(+) + D-fructofuranose 1,6-bisphosphate(4-) + ADP ⇌ ATP + beta-D-fructofuranose 6-phosphate(2-)  (intracellular)
   Genes: ML1701 or ML1946
   KEGG R00756, R04779

3. D-Fructose-1,6-bisphosphate 1-phosphohydrolase, EC 3.1.3.11
   H2O + D-fructofuranose 1,6-bisphosphate(4-) ⇌ beta-D-fructofuranose 6-phosphate(2-) + phosphate  (intracellular)
   Genes: ML1946 or ML1701
   KEGG R00762, R04780

4. (S)-malate:NAD+ oxidoreductase, EC 1.1.1.299, 1.1.1.37, 1.1.1.38
   H(+) + NADH(2-) + oxaloacetate ⇌ NAD(+) + (S)-malate  (intracellular)
   Genes: ML1091
   KEGG R00342

5. 3-Phospho-D-glycerate:NAD+ 2-oxidoreductase, EC 1.1.1.95
   H(+) + NADH(2-) + 3-phospho-hydroxypyruvate ⇌ 3-phospho-D-glycerate + NAD(+)  (intracellular)
   Genes: ML1692
   KEGG R01513

6. 2-Phospho-D-glycerate 2,3-phosphomutase, EC 5.4.2.1, 5.4.2.4
   3-phospho-D-glycerate ⇌ 2-phospho-D-glycerate  (intracellular)
   Genes: ML0079 or ML1452 or ML1637 or ML2441
   KEGG R01518

7. 2-phospho-D-glycerate hydro-lyase (phosphoenolpyruvate-forming), EC 4.2.1.11
   H2O + phosphoenolpyruvate ⇌ 2-phospho-D-glycerate  (intracellular)
   Genes: ML0255
   KEGG R00658

8. 3-Phosphoserine:2-oxoglutarate aminotransferase, EC 2.6.1.52
   2-oxoglutarate + O-phospho-L-serine ⇌ 3-phospho-hydroxypyruvate + L-glutamate  (intracellular)
   Genes: ML2136
   KEGG R04173

9. L-glutamate:coenzyme F420-0 ligase (GDP-forming), EC 6.3.2.31
   H(+) + F420-0(2-) + GTP + L-glutamate ⇌ H(+) + coenzyme F420-1(3-) + GDP(2-) + phosphate  (intracellular)
   Genes: ML0758
   KEGG R09399

10. L-glutamate:coenzyme F420-1 ligase (GDP-forming), EC 6.3.2.34
   H(+) + coenzyme F420-1(3-) + GTP + L-glutamate ⇌ H(+) + GDP(2-) + coenzyme gamma-F420-2(4-) + phosphate  (intracellular)
   Genes: ML0758
   KEGG R09400

11. O-phospho-L-serine phosphohydrolase, EC 3.1.3.2, 3.1.3.26, 3.1.3.3, 3.1.3.8
   H2O + O-phospho-L-serine ⇌ L-serine + phosphate  (intracellular)
   Genes: ML1727
   KEGG R00582

12. 5,10-Methylenetetrahydrofolate:glycine hydroxymethyltransferase, EC 2.1.2.1
   (6R)-5,10-methylenetetrahydrofolate + H2O + glycine ⇌ L-serine + (6S)-5,6,7,8-tetrahydrofolate  (intracellular)
   Genes: ML1953 or ML0865
   KEGG R00945

13. 5,10-methylenetetrahydromethanopterin:glycine hydroxymethyltransferase, EC 2.1.2.-, 2.1.2.1
   H2O + glycine + 5,10-methylenetetrahydromethanopterin(3-) ⇌ L-serine + 5,6,7,8-tetrahydromethanopterin(3-)  (intracellular)
   Genes: ML1953
   KEGG R09099

14. L-Serine:glyoxylate aminotransferase, EC 2.6.1.45
   L-serine + glyoxylate ⇌ glycine + 3-hydroxypyruvate  (intracellular)
   Genes: ML1953
   KEGG R00588

15. phosphate:oxaloacetate carboxy-lyase (adding phosphate;phosphoenolpyruvate-forming), EC 4.1.1.31
   H(+) + oxaloacetate + phosphate ⇌ CO(2) + H2O + phosphoenolpyruvate  (intracellular)
   Genes: ML0578 or ML2624
   KEGG R00345

16. pyruvate:ferredoxin 2-oxidoreductase (CoA-acetylating), EC 1.2.7.-, 1.2.7.1
   H(+) + CO(2) + reduced ferredoxin + acetyl-CoA(4-) ⇌ CoA + oxidized ferredoxin + pyruvate  (intracellular)
   Genes: ML1651 or ML2387
   KEGG R01196

17. ATP:pyruvate,water phosphotransferase, EC 2.7.9.2
   H2O + pyruvate + ATP ⇌ 2 H(+) + AMP + phosphoenolpyruvate + phosphate  (intracellular)
   Genes: ML1277
   KEGG R00199

18. (2S)-lactyl-2-diphospho-5'-guanosine:7,8-didemethyl-8-hydroxy-5-deazariboflavin lactylphosphotransferase, EC 2.7.8.28
   H(+) + GMP(3-) + F420-0(2-) ⇌ 7,8-didemethyl-8-hydroxy-5-deazariboflavin + L-lactyl-2-diphospho-5'-guanosine  (intracellular)
   Genes: ML0759
   KEGG R09398

19. GTP:2-phospho-L-lactate guanylyltransferase, EC 2.7.7.68
   H(+) + (2S)-2-phospholactate + GTP ⇌ diphosphate(3-) + L-lactyl-2-diphospho-5'-guanosine  (intracellular)
   Genes: ML1680
   KEGG R09397

Genes: ML0286, ML0255, ML0079, ML1452, ML1637, ML2441, ML1701, ML1946, ML1091, ML1692, ML2136, ML1727, ML1953, ML0865, ML0578, ML2624, ML0759, ML1680, ML0758, ML1651, ML2387, ML1277

Subsystem: Methane metabolism